A KEGG organism pathway
Organism: Devosia sp. MC521 (Prokaryotes > Bacteria > Alphaproteobacteria > Devosia)
Genes are placed on KEGG's reference pathway by orthology. The organism may not use every step.

Reactions
* Malonyl-CoA + Acyl-carrier protein => Malonyl-[acyl-carrier protein]. Malonyl-CoA + Acyl-carrier protein <=> CoA + Malonyl-[acyl-carrier protein] (R01626, EC 2.3.1.39). Catalysed by [acyl-carrier-protein] S-malonyltransferase: fabD (H4N61_04790).
* Apo-[acyl-carrier protein] => Acyl-carrier protein. CoA + Apo-[acyl-carrier protein] <=> Adenosine 3',5'-bisphosphate + Acyl-carrier protein (R01625, EC 2.7.8.7). Catalysed by holo-[acyl-carrier protein] synthase: H4N61_05850.

Other genes on the map
* H4N61_04800: acyl carrier protein [K02078]

The pathway described above: Mycolic acid biosynthesis - Devosia sp. MC521
KEGG pathway devo00074
Class: Metabolism > Lipid metabolism
